One subsystem of Marvinbryantia formatexigens I-52, DSM 14469 (opencobra/cobratoolbox), a genome-scale metabolic model of Marvinbryantia formatexigens: 3 reactions and 4 genes.

reaction | equation | compartment | EC | gene rule | PMID
GTP diphosphokinase | ATP + GTP -> AMP + Guanosine 3-diphosphate 5-triphosphate + H+ | cytosol | 2.7.6.5 | 478749.5.peg.1891 or 478749.5.peg.2443 or 478749.5.peg.992 | -
Riboflavin Kinase | ATP + Riboflavin -> ADP + FMN + H+ | cytosol | 2.7.1.26 | 478749.5.peg.4230 | -
FMN Adenylyltransferase | ATP + FMN + H+ -> FAD + Diphosphate | cytosol | 2.7.7.2 | 478749.5.peg.4230 | -

Genes: 478749.5.peg.4230, 478749.5.peg.1891, 478749.5.peg.2443, 478749.5.peg.992

Subsystem: Vitamin B2 metabolism